Pathway: Oxidative phosphorylation - Dehalococcoides mccartyi GT
KEGG pathway deg00190
Organism: Dehalococcoides mccartyi GT (Prokaryotes > Bacteria > Chloroflexota > Dehalococcoides)
Genes are placed on KEGG's reference pathway by orthology. The organism may not use every step.
Class: Metabolism > Energy metabolism

Reactions:
Ubiquinone + NADH + H+ => Ubiquinol + NAD+. Ubiquinone + NADH + H+ + 4 H+ <=> Ubiquinol + NAD+ + 4 H+ (R11945, EC 7.1.1.2). Catalysed by NADH-quinone oxidoreductase subunit A: DehalGT_0768; NADH-quinone oxidoreductase subunit C: DehalGT_0770.

Other genes on the map:
DehalGT_0769: NADH-quinone oxidoreductase,

Compounds on the reference map, across all species:
H2O; ATP; NAD+; NADH; Oxygen; ADP; Orthophosphate; Diphosphate; Succinate; FMN; H+; Fumarate; Ubiquinol; Ubiquinone; Cytochrome c; Triphosphate

Modules complete in this genome:
F-type ATPase, prokaryotes and chloroplasts (M00157)
